Pathway: Pyruvate metabolism - Flavobacterium sp. YJ01
KEGG pathway fly00620
Organism: Flavobacterium sp. YJ01 (Prokaryotes > Bacteria > Bacteroidota > Flavobacterium)
Derived from the reference map by orthology, which does not show that the pathway is active here.
Only part of this genome's gene assignments is listed here.
Class: Metabolism > Carbohydrate metabolism

Reactions
  Pyruvate + Thiamin diphosphate => 2-(alpha-Hydroxyethyl)thiamine diphosphate. Pyruvate + Thiamin diphosphate <=> 2-(alpha-Hydroxyethyl)thiamine diphosphate + CO2 (R00014, EC 1.2.4.1). Catalysed by pyruvate dehydrogenase E1 component subunit alpha: pdhA (P0R33_10045).
  2-(alpha-Hydroxyethyl)thiamine diphosphate + Enzyme N6-(lipoyl)lysine <=> [Dihydrolipoyllysine-residue acetyltransferase] S-acetyldihydrolipoyllysine + Thiamin diphosphate (R03270, EC 1.2.4.1). Catalysed by pyruvate dehydrogenase E1 component subunit alpha: pdhA.
  Enzyme N6-(dihydrolipoyl)lysine <=> Enzyme N6-(lipoyl)lysine. Enzyme N6-(dihydrolipoyl)lysine + NAD+ <=> Enzyme N6-(lipoyl)lysine + NADH + H+ (R07618, EC 1.8.1.4). Catalysed by dihydrolipoyl dehydrogenase: lpdA (P0R33_05925), lpdA (P0R33_19635).
  Acetyl-CoA <=> Acetyl phosphate. Acetyl-CoA + Orthophosphate <=> CoA + Acetyl phosphate (R00230, EC 2.3.1.8). Catalysed by phosphate acetyltransferase: pta (P0R33_03150).
  Oxaloacetate <=> (S)-Malate. (S)-Malate + NAD+ <=> Oxaloacetate + NADH + H+ (R00342, EC 1.1.1.37). Catalysed by malate dehydrogenase: mdh (P0R33_05345).
  Phosphoenolpyruvate => Pyruvate. ATP + Pyruvate <=> ADP + Phosphoenolpyruvate (R00200, EC 2.7.1.40). Catalysed by pyruvate kinase: pyk (P0R33_12085).
  Acetate <=> Acetyl adenylate. ATP + Acetate <=> Diphosphate + Acetyl adenylate (R00316, EC 6.2.1.1). Catalysed by acetyl-CoA synthetase: acs (P0R33_00420).
  Acetyl adenylate <=> Acetyl-CoA. Acetyl adenylate + CoA <=> AMP + Acetyl-CoA (R00236, EC 6.2.1.1). Catalysed by acetyl-CoA synthetase: acs.
  Acetyl-CoA => Malonyl-CoA. ATP + Acetyl-CoA + HCO3- <=> ADP + Orthophosphate + Malonyl-CoA (R00742, EC 6.4.1.2). Catalysed by acetyl-CoA carboxylase, biotin carboxylase subunit: accC (P0R33_14455); acetyl-CoA carboxylase carboxyl transferase subunit beta: accD (P0R33_10490); acetyl-CoA carboxylase biotin carboxyl carrier protein: accB (P0R33_14450).
  Oxaloacetate <=> Phosphoenolpyruvate. ATP + Oxaloacetate <=> ADP + Phosphoenolpyruvate + CO2 (R00341, EC 4.1.1.49). Catalysed by phosphoenolpyruvate carboxykinase (ATP): pckA (P0R33_10965).
  Phosphoenolpyruvate => Pyruvate. Nucleoside triphosphate + Pyruvate <=> NDP + Phosphoenolpyruvate (R02320, EC 2.7.1.40). Catalysed by pyruvate kinase: pyk.
  (S)-Malate <=> Fumarate. (S)-Malate <=> Fumarate + H2O (R01082, EC 4.2.1.2). Catalysed by fumarate hydratase, class II: fumC (P0R33_18680).
  Methylglyoxal => Pyruvate. Methylglyoxal + NAD+ + H2O <=> Pyruvate + NADH + H+ (R00203, EC 1.2.1.22). Catalysed by lactaldehyde dehydrogenase / glycolaldehyde dehydrogenase: aldA (P0R33_06960).
  (S)-Lactaldehyde => (S)-Lactate. (S)-Lactaldehyde + NAD+ + H2O <=> (S)-Lactate + NADH + H+ (R01446, EC 1.2.1.22). Catalysed by lactaldehyde dehydrogenase / glycolaldehyde dehydrogenase: aldA.

Modules complete in this genome
  Phosphate acetyltransferase-acetate kinase pathway, acetyl-CoA => acetate (M00579)
